cholesterol degradation to androstenedione II (cholesterol dehydrogenase) in an organism or community that the file does not name
Subsystem of azospira_genomic (mishakula-group/community_sampling), a genome-scale metabolic model of an organism or community that the file does not name. It holds 40 reactions and 3 genes.
The model file names no subsystems; reactions are grouped by the subsystem or pathway that their identifiers have in BiGG, VMH, KEGG or MetaCyc, so a group may be only a fragment of its pathway.

1. (2S)-2-Methylacyl-CoA 2-epimerase, EC 5.1.99.4
   (2S)-2-Methylacyl-CoA0 [oryzae_c] + 0.01 oryzae_rxn06774_oryzae_c0_oryzae_c upper bound [fraction_reaction] <-> (2R)-2-Methylacyl-CoA0 [oryzae_c] + 0.01 oryzae_rxn06774_oryzae_c0_oryzae_c lower bound [fraction_reaction]
   Genes: oryzae_NC_016616_1_1162538_1163641
   KEGG R04729; MetaNetX MNXR109085

2. 3alpha,7alpha-dihydroxy-5beta-cholestanoyl-CoA 25-epimerase, EC 5.1.99.4
   (25R)-3alpha,7alpha-Dihydroxy-5betaholestanoyl-CoA0 [oryzae_c] + 0.01 oryzae_rxn14274_oryzae_c0_oryzae_c upper bound [fraction_reaction] <-> (25S)-3alpha,7alpha-Dihydroxy-5betaholestanoyl-CoA0 [oryzae_c] + 0.01 oryzae_rxn14274_oryzae_c0_oryzae_c lower bound [fraction_reaction]
   Genes: oryzae_NC_016616_1_1162538_1163641
   KEGG R08739; MetaNetX MNXR112243

3. Succinyl-CoA:acetyl-CoA C-acyltransferase, EC 2.3.1.16
   CoA0 [oryzae_c] + 3-Oxoadipyl-CoA0 [oryzae_c] + 0.01 oryzae__3OXCOAT_oryzae_c lower bound [fraction_reaction] -> Acetyl-CoA0 [oryzae_c] + Succinyl-CoA0 [oryzae_c]
   Genes: oryzae_NC_016616_1_331042_329777
   KEGG R00829; MetaNetX MNXR94967

4. acetyl-CoA:propanoyl-CoA 2-C-acetyltransferase, EC 2.3.1.16
   Acetyl-CoA0 [oryzae_c] + Propionyl-CoA0 [oryzae_c] + 0.01 oryzae_ACACT10m_oryzae_c upper bound [fraction_reaction] <-> CoA0 [oryzae_c] + 2-Methylacetoacetyl-CoA0 [oryzae_c] + 0.01 oryzae_ACACT10m_oryzae_c lower bound [fraction_reaction]
   Genes: oryzae_NC_016616_1_331042_329777
   KEGG R00927; MetaNetX MNXR95195

5. butanoyl-CoA:acetyl-CoA C-butanoyltransferase, EC 2.3.1.16
   Acetyl-CoA0 [oryzae_c] + Butyryl-CoA0 [oryzae_c] + 0.01 oryzae_ACACT2_oryzae_c upper bound [fraction_reaction] <-> CoA0 [oryzae_c] + 3-Oxohexanoyl-CoA0 [oryzae_c] + 0.01 oryzae_ACACT2_oryzae_c lower bound [fraction_reaction]
   Genes: oryzae_NC_016616_1_331042_329777
   KEGG R01177; MetaNetX MNXR95196

6. (S)-hydroxyhexanoyl-CoA:NAD+ oxidoreductase, EC 1.1.1.35
   NAD0 [oryzae_c] + (S)-Hydroxyhexanoyl-CoA0 [oryzae_c] + 0.01 oryzae_HACD2_oryzae_c upper bound [fraction_reaction] <-> H+0 [oryzae_c] + NADH0 [oryzae_c] + 3-Oxohexanoyl-CoA0 [oryzae_c] + 0.01 oryzae_HACD2_oryzae_c lower bound [fraction_reaction]
   Genes: oryzae_NC_016616_1_328770_326938
   KEGG R04748; MetaNetX MNXR100543

7. (S)-3-Hydroxybutanoyl-CoA:NAD+ oxidoreductase, EC 1.1.1.35
   NAD0 [oryzae_c] + (S)-3-Hydroxybutyryl-CoA0 [oryzae_c] + 0.01 oryzae_HACD1_oryzae_c upper bound [fraction_reaction] <-> H+0 [oryzae_c] + NADH0 [oryzae_c] + Acetoacetyl-CoA0 [oryzae_c] + 0.01 oryzae_HACD1_oryzae_c lower bound [fraction_reaction]
   Genes: oryzae_NC_016616_1_328770_326938
   KEGG R01975; MetaNetX MNXR100541

8. (S)-3-Hydroxyhexadecanoyl-CoA:NAD+ oxidoreductase, EC 1.1.1.35
   NAD0 [oryzae_c] + (S)-3-Hydroxyhexadecanoyl-CoA0 [oryzae_c] + 0.01 oryzae_HACD7_oryzae_c upper bound [fraction_reaction] <-> H+0 [oryzae_c] + NADH0 [oryzae_c] + 3-Oxopalmitoyl-CoA0 [oryzae_c] + 0.01 oryzae_HACD7_oryzae_c lower bound [fraction_reaction]
   Genes: oryzae_NC_016616_1_328770_326938
   KEGG R04737; MetaNetX MNXR100548

9. myristoyl-CoA:acetylCoA C-myristoyltransferase, EC 2.3.1.16
   Acetyl-CoA0 [oryzae_c] + Myristoyl-CoA0 [oryzae_c] + 0.01 oryzae_ACACT7m_oryzae_c upper bound [fraction_reaction] <-> CoA0 [oryzae_c] + 3-Oxopalmitoyl-CoA0 [oryzae_c] + 0.01 oryzae_ACACT7m_oryzae_c lower bound [fraction_reaction]
   Genes: oryzae_NC_016616_1_331042_329777
   KEGG R03991; MetaNetX MNXR95203

10. Octanoyl-CoA:acetyl-CoA C-acyltransferase, EC 2.3.1.16
   Acetyl-CoA0 [oryzae_c] + Octanoyl-CoA0 [oryzae_c] + 0.01 oryzae_ACACT4m_oryzae_c upper bound [fraction_reaction] <-> CoA0 [oryzae_c] + 3-Oxodecanoyl-CoA0 [oryzae_c] + 0.01 oryzae_ACACT4m_oryzae_c lower bound [fraction_reaction]
   Genes: oryzae_NC_016616_1_331042_329777
   KEGG R03778; MetaNetX MNXR95198

11. (S)-hydroxydecanoyl-CoA:NAD+ oxidoreductase, EC 1.1.1.35
   NAD0 [oryzae_c] + (S)-Hydroxydecanoyl-CoA0 [oryzae_c] + 0.01 oryzae_HACD4_oryzae_c upper bound [fraction_reaction] <-> H+0 [oryzae_c] + NADH0 [oryzae_c] + 3-Oxodecanoyl-CoA0 [oryzae_c] + 0.01 oryzae_HACD4_oryzae_c lower bound [fraction_reaction]
   Genes: oryzae_NC_016616_1_328770_326938
   KEGG R04743; MetaNetX MNXR100545

12. (S)-3-hydroxydodecanoyl-CoA:NAD+ oxidoreductase, EC 1.1.1.35
   NAD0 [oryzae_c] + (S)-3-Hydroxydodecanoyl-CoA0 [oryzae_c] + 0.01 oryzae_HACD5_oryzae_c upper bound [fraction_reaction] <-> H+0 [oryzae_c] + NADH0 [oryzae_c] + 3-Oxododecanoyl-CoA0 [oryzae_c] + 0.01 oryzae_HACD5_oryzae_c lower bound [fraction_reaction]
   Genes: oryzae_NC_016616_1_328770_326938
   KEGG R04741; MetaNetX MNXR100546

13. Decanoyl-CoA:acetyl-CoA C-acyltransferase, EC 2.3.1.16
   Acetyl-CoA0 [oryzae_c] + Decanoyl-CoA0 [oryzae_c] + 0.01 oryzae_ACACT5r_1_oryzae_c upper bound [fraction_reaction] <-> CoA0 [oryzae_c] + 3-Oxododecanoyl-CoA0 [oryzae_c] + 0.01 oryzae_ACACT5r_1_oryzae_c lower bound [fraction_reaction]
   Genes: oryzae_NC_016616_1_331042_329777
   KEGG R04742; MetaNetX MNXR95200

14. Hexanoyl-CoA:acetyl-CoA C-acyltransferase, EC 2.3.1.16
   Acetyl-CoA0 [oryzae_c] + Hexanoyl-CoA0 [oryzae_c] + 0.01 oryzae_rxn03248_oryzae_c0_oryzae_c upper bound [fraction_reaction] <-> CoA0 [oryzae_c] + 3-Oxooctanoyl-CoA0 [oryzae_c] + 0.01 oryzae_rxn03248_oryzae_c0_oryzae_c lower bound [fraction_reaction]
   Genes: oryzae_NC_016616_1_331042_329777
   KEGG R04747; MetaNetX MNXR109092

15. (S)-hydroxyoctanoyl-CoA:NAD+ oxidoreductase, EC 1.1.1.35
   NAD0 [oryzae_c] + (S)-Hydroxyoctanoyl-CoA0 [oryzae_c] + 0.01 oryzae_HACD3_oryzae_c upper bound [fraction_reaction] <-> H+0 [oryzae_c] + NADH0 [oryzae_c] + 3-Oxooctanoyl-CoA0 [oryzae_c] + 0.01 oryzae_HACD3_oryzae_c lower bound [fraction_reaction]
   Genes: oryzae_NC_016616_1_328770_326938
   KEGG R04745; MetaNetX MNXR100544

16. 3alpha,7alpha,24-trihydroxy-5beta-cholestanoyl-CoA:NAD+ oxidoreductase, EC 1.1.1.35
   NAD0 [oryzae_c] + 3alpha,7alpha,24-Trihydroxy-5betaholestanoyl-CoA0 [oryzae_c] + 0.01 oryzae_rxn03287_oryzae_c0_oryzae_c upper bound [fraction_reaction] <-> H+0 [oryzae_c] + NADH0 [oryzae_c] + 3alpha,7alpha-Dihydroxy-5beta-24-oxocholestanoyl-CoA0 [oryzae_c] + 0.01 oryzae_rxn03287_oryzae_c0_oryzae_c lower bound [fraction_reaction]
   Genes: oryzae_NC_016616_1_328770_326938
   KEGG R04810; MetaNetX MNXR109134

17. 3alpha,7alpha,12alpha,24-tetrahydroxy-5beta-cholestanoyl-CoA:NAD+ oxidoreductase, EC 1.1.1.35
   NAD0 [oryzae_c] + 3alpha,7alpha,12alpha,24-Tetrahydroxy-5betaholestanoyl-CoA0 [oryzae_c] + 0.01 oryzae_rxn03289_oryzae_c0_oryzae_c upper bound [fraction_reaction] <-> H+0 [oryzae_c] + NADH0 [oryzae_c] + 3alpha,7alpha,12alpha-Trihydroxy-5beta-24-oxocholestanoyl-CoA0 [oryzae_c] + 0.01 oryzae_rxn03289_oryzae_c0_oryzae_c lower bound [fraction_reaction]
   Genes: oryzae_NC_016616_1_328770_326938
   KEGG R04812; MetaNetX MNXR109136

18. 3alpha,7alpha,12alpha,24-tetrahydroxy-5beta-cholestanoyl-CoA:NAD+ oxidoreductase, EC 1.1.1.35
   NAD0 [oryzae_c] + (24R,25R)-3alpha,7alpha,12alpha,24-Tetrahydroxy-5betaholestan-26- oyl-CoA0 [oryzae_c] + 0.01 oryzae_rxn15495_oryzae_c0_oryzae_c upper bound [fraction_reaction] <-> H+0 [oryzae_c] + NADH0 [oryzae_c] + 3alpha,7alpha,12alpha-Trihydroxy-5beta-24-oxocholestanoyl-CoA0 [oryzae_c] + 0.01 oryzae_rxn15495_oryzae_c0_oryzae_c lower bound [fraction_reaction]
   Genes: oryzae_NC_016616_1_328770_326938

19. R05506, EC 2.3.1.16
   CoA0 [oryzae_c] + Benzoyl acetyl-CoA0 [oryzae_c] + 0.01 oryzae_rxn03796_oryzae_c0_oryzae_c upper bound [fraction_reaction] <-> H+0 [oryzae_c] + Acetyl-CoA0 [oryzae_c] + Benzoyl-CoA0 [oryzae_c] + 0.01 oryzae_rxn03796_oryzae_c0_oryzae_c lower bound [fraction_reaction]
   Genes: oryzae_NC_016616_1_331042_329777
   KEGG R05506; MetaNetX MNXR109642

20. Acyl-CoA:acetyl-CoA C-acyltransferase, EC 2.3.1.16
   Acetyl-CoA0 [oryzae_c] + Acyl-CoA0 [oryzae_c] + 0.01 oryzae_KATp_oryzae_c upper bound [fraction_reaction] <-> CoA0 [oryzae_c] + 3-Oxoacyl-CoA0 [oryzae_c] + 0.01 oryzae_KATp_oryzae_c lower bound [fraction_reaction]
   Genes: oryzae_NC_016616_1_331042_329777
   KEGG R00391; MetaNetX MNXR100928

21. (3S)-3-Hydroxyacyl-CoA:NAD+ oxidoreductase, EC 1.1.1.35
   NAD0 [oryzae_c] + (S)-3-Hydroxyacyl-CoA0 [oryzae_c] + 0.01 oryzae_HACDp_oryzae_c upper bound [fraction_reaction] <-> H+0 [oryzae_c] + NADH0 [oryzae_c] + 3-Oxoacyl-CoA0 [oryzae_c] + 0.01 oryzae_HACDp_oryzae_c lower bound [fraction_reaction]
   Genes: oryzae_NC_016616_1_328770_326938
   KEGG R01778; MetaNetX MNXR100551

22. (3S)-3-Hydroxyacyl-CoA:NAD+ oxidoreductase, EC 1.1.1.35
   NAD0 [oryzae_c] + (Hydroxymethylphenyl)succinyl-CoA0 [oryzae_c] + 0.01 oryzae_rxn03860_oryzae_c0_oryzae_c upper bound [fraction_reaction] <-> H+0 [oryzae_c] + NADH0 [oryzae_c] + Benzoylsuccinyl-CoA0 [oryzae_c] + 0.01 oryzae_rxn03860_oryzae_c0_oryzae_c lower bound [fraction_reaction]
   Genes: oryzae_NC_016616_1_328770_326938
   KEGG R05575; MetaNetX MNXR109693

23. (S)-3-hydroxyacyl-CoA:NAD+ oxidoreductase, EC 1.1.1.35
   H+0 [oryzae_c] + NADH0 [oryzae_c] + 3-Oxoadipyl-CoA0 [oryzae_c] + 0.01 oryzae_HADPCOADH3_oryzae_c lower bound [fraction_reaction] -> NAD0 [oryzae_c] + (3S)-3-Hydroxyadipyl-CoA0 [oryzae_c]
   Genes: oryzae_NC_016616_1_328770_326938
   KEGG R06941; MetaNetX MNXR100555

24. R07890, EC 1.1.1.35
   NAD0 [oryzae_c] + 3-Hydroxy-OPC8-CoA0 [oryzae_c] + 0.01 oryzae_rxn07680_oryzae_c0_oryzae_c upper bound [fraction_reaction] <-> H+0 [oryzae_c] + NADH0 [oryzae_c] + 3-Oxo-OPC8-CoA0 [oryzae_c] + 0.01 oryzae_rxn07680_oryzae_c0_oryzae_c lower bound [fraction_reaction]
   Genes: oryzae_NC_016616_1_328770_326938
   KEGG R07890; MetaNetX MNXR111473

25. R07891, EC 2.3.1.16
   Acetyl-CoA0 [oryzae_c] + OPC6-CoA0 [oryzae_c] + 0.01 oryzae_rxn07681_oryzae_c0_oryzae_c upper bound [fraction_reaction] <-> CoA0 [oryzae_c] + 3-Oxo-OPC8-CoA0 [oryzae_c] + 0.01 oryzae_rxn07681_oryzae_c0_oryzae_c lower bound [fraction_reaction]
   Genes: oryzae_NC_016616_1_331042_329777
   KEGG R07891; MetaNetX MNXR111474

26. Lauroyl-CoA:acetyl-CoA C-acyltransferase, EC 2.3.1.16
   Acetyl-CoA0 [oryzae_c] + Lauroyl-CoA0 [oryzae_c] + 0.01 oryzae_ACACT6m_oryzae_c upper bound [fraction_reaction] <-> CoA0 [oryzae_c] + 3-Oxotetradecanoyl-CoA0 [oryzae_c] + 0.01 oryzae_ACACT6m_oryzae_c lower bound [fraction_reaction]
   Genes: oryzae_NC_016616_1_331042_329777
   KEGG R03858; MetaNetX MNXR95201

27. (S)-3-Hydroxytetradecanoyl-CoA:NAD+ oxidoreductase, EC 1.1.1.35
   H+0 [oryzae_c] + NADH0 [oryzae_c] + 3-Oxotetradecanoyl-CoA0 [oryzae_c] + 0.01 oryzae_HACD6_oryzae_c lower bound [fraction_reaction] -> NAD0 [oryzae_c] + (S)-3-Hydroxytetradecanoyl-CoA0 [oryzae_c]
   Genes: oryzae_NC_016616_1_328770_326938
   KEGG R04739; MetaNetX MNXR100547

28. R07894, EC 1.1.1.35
   NAD0 [oryzae_c] + 3-Hydroxy-OPC6-CoA0 [oryzae_c] + 0.01 oryzae_rxn07684_oryzae_c0_oryzae_c upper bound [fraction_reaction] <-> H+0 [oryzae_c] + NADH0 [oryzae_c] + 3-Oxo-OPC6-CoA0 [oryzae_c] + 0.01 oryzae_rxn07684_oryzae_c0_oryzae_c lower bound [fraction_reaction]
   Genes: oryzae_NC_016616_1_328770_326938
   KEGG R07894; MetaNetX MNXR111477

29. R07895, EC 2.3.1.16
   Acetyl-CoA0 [oryzae_c] + OPC4-CoA0 [oryzae_c] + 0.01 oryzae_rxn07685_oryzae_c0_oryzae_c upper bound [fraction_reaction] <-> CoA0 [oryzae_c] + 3-Oxo-OPC6-CoA0 [oryzae_c] + 0.01 oryzae_rxn07685_oryzae_c0_oryzae_c lower bound [fraction_reaction]
   Genes: oryzae_NC_016616_1_331042_329777
   KEGG R07895; MetaNetX MNXR111478

30. R07899, EC 2.3.1.16
   Acetyl-CoA0 [oryzae_c] + (+)-7-Isojasmonic acid CoA0 [oryzae_c] + 0.01 oryzae_rxn07689_oryzae_c0_oryzae_c upper bound [fraction_reaction] <-> CoA0 [oryzae_c] + 3-Oxo-OPC4-CoA0 [oryzae_c] + 0.01 oryzae_rxn07689_oryzae_c0_oryzae_c lower bound [fraction_reaction]
   Genes: oryzae_NC_016616_1_331042_329777
   KEGG R07899; MetaNetX MNXR111482

31. R07937, EC 2.3.1.16
   Acetyl-CoA0 [oryzae_c] + (4Z,7Z,10Z,13Z,16Z,19Z)-Docosahexaenoyl-CoA0 [oryzae_c] + 0.01 oryzae_rxn07727_oryzae_c0_oryzae_c upper bound [fraction_reaction] <-> CoA0 [oryzae_c] + (6Z,9Z,12Z,15Z,18Z,21Z)-3-Oxotetracosahexa-6,9,12,15,18,21-enoyl-CoA0 [oryzae_c] + 0.01 oryzae_rxn07727_oryzae_c0_oryzae_c lower bound [fraction_reaction]
   Genes: oryzae_NC_016616_1_331042_329777
   KEGG R07937; MetaNetX MNXR111520

32. R07953, EC 2.3.1.16
   Acetyl-CoA0 [oryzae_c] + (4Z,7Z,10Z,13Z,16Z)-Docosapentaenoyl-CoA0 [oryzae_c] + 0.01 oryzae_rxn07743_oryzae_c0_oryzae_c upper bound [fraction_reaction] <-> CoA0 [oryzae_c] + (6Z,9Z,12Z,15Z,18Z)-3-Oxotetracosapenta-6,9,12,15,18-enoyl-CoA0 [oryzae_c] + 0.01 oryzae_rxn07743_oryzae_c0_oryzae_c lower bound [fraction_reaction]
   Genes: oryzae_NC_016616_1_331042_329777
   KEGG R07953; MetaNetX MNXR111536

33. 7-methyl-3-oxo-6-octenoyl-CoA:acetyl-CoA C-acyltransferase, EC 2.3.1.16
   CoA0 [oryzae_c] + 7-Methyl-3-oxo-6-octenoyl-CoA0 [oryzae_c] + 0.01 oryzae_rxn07880_oryzae_c0_oryzae_c upper bound [fraction_reaction] <-> Acetyl-CoA0 [oryzae_c] + 5-Methylhex-4-enoyl-CoA0 [oryzae_c] + 0.01 oryzae_rxn07880_oryzae_c0_oryzae_c lower bound [fraction_reaction]
   Genes: oryzae_NC_016616_1_331042_329777
   KEGG R08091; MetaNetX MNXR111670

34. 3-methylcrotonyl-CoA:acetyl-CoA C-acyltransferase, EC 2.3.1.16
   CoA0 [oryzae_c] + 5-Methyl-3-oxo-4-hexenoyl-CoA0 [oryzae_c] + 0.01 oryzae_rxn07884_oryzae_c0_oryzae_c upper bound [fraction_reaction] <-> H+0 [oryzae_c] + Acetyl-CoA0 [oryzae_c] + Dimethylacryloyl-CoA0 [oryzae_c] + 0.01 oryzae_rxn07884_oryzae_c0_oryzae_c lower bound [fraction_reaction]
   Genes: oryzae_NC_016616_1_331042_329777
   KEGG R08095; MetaNetX MNXR111674

35. R07898, EC 1.1.1.35
   NAD0 [oryzae_c] + 3-Hydroxy-OPC4-CoA0 [oryzae_c] + 0.01 oryzae_rxn07688_oryzae_c0_oryzae_c upper bound [fraction_reaction] <-> H+0 [oryzae_c] + NADH0 [oryzae_c] + 3-Oxo-OPC4-CoA0 [oryzae_c] + 0.01 oryzae_rxn07688_oryzae_c0_oryzae_c lower bound [fraction_reaction]
   Genes: oryzae_NC_016616_1_328770_326938
   KEGG R07898; MetaNetX MNXR111481

36. 3-hydroxy-5-methylhex-4-enoyl-CoA:NAD+ oxidoreductase, EC 1.1.1.35
   NAD0 [oryzae_c] + 3-Hydroxy-5-methylhex-4-enoyl-CoA0 [oryzae_c] + 0.01 oryzae_rxn07883_oryzae_c0_oryzae_c upper bound [fraction_reaction] <-> H+0 [oryzae_c] + NADH0 [oryzae_c] + 5-Methyl-3-oxo-4-hexenoyl-CoA0 [oryzae_c] + 0.01 oryzae_rxn07883_oryzae_c0_oryzae_c lower bound [fraction_reaction]
   Genes: oryzae_NC_016616_1_328770_326938
   KEGG R08094; MetaNetX MNXR111673

37. 3alpha,7alpha,12alpha-trihydroxy-5beta-cholestan-26-oyl-CoA 25-epimerase, EC 5.1.99.4
   3 H+0 [oryzae_c] + (25R)-3alpha,7alpha,12alpha-Trihydroxy-5betaholestan-26-oyl-CoA0 [oryzae_c] + 0.01 oryzae_rxn14311_oryzae_c0_oryzae_c upper bound [fraction_reaction] <-> (25S)-3alpha,7alpha,12alpha-Trihydroxy-5betaholestan-26-oyl-CoA0 [oryzae_c] + 0.01 oryzae_rxn14311_oryzae_c0_oryzae_c lower bound [fraction_reaction]
   Genes: oryzae_NC_016616_1_1162538_1163641
   KEGG R08734; MetaNetX MNXR112240

38. 3-Hydroxy-2-methylpropanoate:NAD+ oxidoreductase, EC 1.1.1.35
   NAD0 [oryzae_c] + (S)-3-Hydroxyisobutyrate0 [oryzae_c] + 0.01 oryzae_rxn15510_oryzae_c0_oryzae_c upper bound [fraction_reaction] <-> H+0 [oryzae_c] + NADH0 [oryzae_c] + (S)-Methylmalonate semialdehyde0 [oryzae_c] + 0.01 oryzae_rxn15510_oryzae_c0_oryzae_c lower bound [fraction_reaction]
   Genes: oryzae_NC_016616_1_328770_326938

39. 3-ketoacyl-CoA thiolase, EC 2.3.1.16
   CoA0 [oryzae_c] + 3-Oxostearoyl-CoA0 [oryzae_c] + 0.01 oryzae_rxn08767_oryzae_c0_oryzae_c upper bound [fraction_reaction] -> H+0 [oryzae_c] + Acetyl-CoA0 [oryzae_c] + Palmitoyl-CoA0 [oryzae_c]
   Genes: oryzae_NC_016616_1_331042_329777

40. 3-hydroxyacyl-CoA dehydrogenase (3-oxooctadecanoyl-CoA), EC 1.1.1.35
   NAD0 [oryzae_c] + (S)-3-Hydroxyoctadecanoyl-CoA0 [oryzae_c] + 0.01 oryzae_rxn08700_oryzae_c0_oryzae_c upper bound [fraction_reaction] -> H+0 [oryzae_c] + NADH0 [oryzae_c] + 3-Oxostearoyl-CoA0 [oryzae_c]
   Genes: oryzae_NC_016616_1_328770_326938

Genes: oryzae_NC_016616_1_331042_329777, oryzae_NC_016616_1_328770_326938, oryzae_NC_016616_1_1162538_1163641